# Pyruvate metabolism - Haloarcula hispanica ATCC 33960
KEGG pathway hhi00620
Organism: Haloarcula hispanica ATCC 33960 (Prokaryotes > Archaea > Methanobacteriota > Haloarcula)
Projected from a reference pathway through KEGG orthologs, so not all of it need apply to this organism.
Class: Metabolism > Carbohydrate metabolism

Pyruvate oxidation, pyruvate => acetyl-CoA (module M00307, complete in this genome)
(1) Pyruvate + Thiamin diphosphate => 2-(alpha-Hydroxyethyl)thiamine diphosphate. Pyruvate + Thiamin diphosphate <=> 2-(alpha-Hydroxyethyl)thiamine diphosphate + CO2 (R00014, EC 1.2.4.1). Catalysed by pyruvate dehydrogenase E1 component subunit alpha: pdhA1 (HAH_0217), pdhA2 (HAH_0900), pdhA3 (HAH_4315); pyruvate dehydrogenase E1 component subunit beta: pdhB1 (HAH_0216), pdhB2 (HAH_4314).
(2) 2-(alpha-Hydroxyethyl)thiamine diphosphate + Enzyme N6-(lipoyl)lysine <=> [Dihydrolipoyllysine-residue acetyltransferase] S-acetyldihydrolipoyllysine + Thiamin diphosphate (R03270, EC 1.2.4.1). Catalysed by pyruvate dehydrogenase E1 component subunit alpha: pdhA1, pdhA2, pdhA3; pyruvate dehydrogenase E1 component subunit beta: pdhB1, pdhB2.
(3) [Dihydrolipoyllysine-residue acetyltransferase] S-acetyldihydrolipoyllysine <=> Acetyl-CoA + Enzyme N6-(dihydrolipoyl)lysine. Acetyl-CoA + Enzyme N6-(dihydrolipoyl)lysine <=> CoA + [Dihydrolipoyllysine-residue acetyltransferase] S-acetyldihydrolipoyllysine (R02569, EC 2.3.1.12). Catalysed by pyruvate dehydrogenase E2 component (dihydrolipoyllysine-residue acetyltransferase): pdhC1 (HAH_0215), pdhC2 (HAH_4313).
- Alternative to steps 1-3: Pyruvate => Acetyl-CoA. Pyruvate + CoA + NAD+ <=> Acetyl-CoA + CO2 + NADH + H+ (R00209, EC 1.2.1.104). Catalysed by pyruvate dehydrogenase E1 component subunit alpha: pdhA1, pdhA2, pdhA3; pyruvate dehydrogenase E1 component subunit beta: pdhB1, pdhB2; dihydrolipoyl dehydrogenase: pdhD1 (HAH_0213), pdhD3 (HAH_4312); pyruvate dehydrogenase E2 component (dihydrolipoyllysine-residue acetyltransferase): pdhC1, pdhC2. Alternatively: 2 Reduced ferredoxin + Acetyl-CoA + CO2 + 2 H+ <=> 2 Oxidized ferredoxin + Pyruvate + CoA (R01196, EC 1.2.7.1, 1.2.7.11). Catalysed by pyruvate ferredoxin oxidoreductase alpha subunit: korA (HAH_1861); pyruvate ferredoxin oxidoreductase beta subunit: korB (HAH_1862); 2-oxoglutarate/2-oxoacid ferredoxin oxidoreductase subunit alpha: porA (HAH_1366); 2-oxoglutarate/2-oxoacid ferredoxin oxidoreductase subunit beta: porB (HAH_1367).
(4) Enzyme N6-(dihydrolipoyl)lysine <=> Enzyme N6-(lipoyl)lysine. Enzyme N6-(dihydrolipoyl)lysine + NAD+ <=> Enzyme N6-(lipoyl)lysine + NADH + H+ (R07618, EC 1.8.1.4). Catalysed by dihydrolipoyl dehydrogenase: pdhD1, pdhD3.

CAM (Crassulacean acid metabolism), dark (module M00168, complete in this genome)
(1) Phosphoenolpyruvate + CO2 => Oxaloacetate. Orthophosphate + Oxaloacetate <=> H2O + Phosphoenolpyruvate + CO2 (R00345, EC 4.1.1.31). Catalysed by phosphoenolpyruvate carboxylase: pepC (HAH_1265).
(2) Oxaloacetate <=> (S)-Malate. (S)-Malate + NAD+ <=> Oxaloacetate + NADH + H+ (R00342, EC 1.1.1.37). Catalysed by malate dehydrogenase: mdhA (HAH_3101).

Further reactions
- (S)-Malate <=> Pyruvate + CO2. (S)-Malate + NADP+ <=> Pyruvate + CO2 + NADPH + H+ (R00216, EC 1.1.1.40). Catalysed by malate dehydrogenase (oxaloacetate-decarboxylating)(NADP+): maeB (HAH_2285).
- Pyruvate <=> Phosphoenolpyruvate. ATP + Pyruvate + H2O <=> AMP + Phosphoenolpyruvate + Orthophosphate (R00199, EC 2.7.9.2). Catalysed by pyruvate, water dikinase: ppsA (HAH_2323).
- Phosphoenolpyruvate => Pyruvate. ATP + Pyruvate <=> ADP + Phosphoenolpyruvate (R00200, EC 2.7.1.40). Catalysed by pyruvate kinase: pykA (HAH_1255).
- Acetyl phosphate => Acetate. Acetyl phosphate + H2O <=> Acetate + Orthophosphate (R00317, EC 3.6.1.7). Catalysed by acylphosphatase: acyP (HAH_1770).
- Acetate <=> Acetyl-CoA. ATP + Acetate + CoA <=> ADP + Acetyl-CoA + Orthophosphate (R00229, EC 6.2.1.13). Catalysed by acetate---CoA ligase (ADP-forming): scs (HAH_1525).
- Acetate <=> Acetyl adenylate. ATP + Acetate <=> Diphosphate + Acetyl adenylate (R00316, EC 6.2.1.1). Catalysed by acetyl-CoA synthetase: acs1 (HAH_0481), acs2 (HAH_0483), acs3 (HAH_1304), acs4 (HAH_1928), acs5 (HAH_4327), acs6 (HAH_4375).
- Acetyl adenylate <=> Acetyl-CoA. Acetyl adenylate + CoA <=> AMP + Acetyl-CoA (R00236, EC 6.2.1.1). Catalysed by acetyl-CoA synthetase: acs1, acs2, acs3, acs4, acs5, acs6.
- Acetyl-CoA => Acetoacetyl-CoA. 2 Acetyl-CoA <=> CoA + Acetoacetyl-CoA (R00238, EC 2.3.1.9). Catalysed by acetyl-CoA C-acetyltransferase: yqeF (HAH_0717), acaB3 (HAH_1533), acaB4 (HAH_1562), acaB2 (HAH_4356), acaB1 (HAH_4385).
- Acetyl-CoA => Malonyl-CoA. ATP + Acetyl-CoA + HCO3- <=> ADP + Orthophosphate + Malonyl-CoA (R00742, EC 6.4.1.2). Catalysed by acetyl-CoA/propionyl-CoA/long-chain acyl-CoA carboxylase, biotin carboxylase, biotin carboxyl carrier protein: accC2 (HAH_0766), accC1 (HAH_4373).
- Acetyl-CoA => alpha-Isopropylmalate. alpha-Isopropylmalate + CoA <=> Acetyl-CoA + 3-Methyl-2-oxobutanoic acid + H2O (R01213, EC 2.3.3.13). Catalysed by 2-isopropylmalate synthase: leuA1 (HAH_1067).
- Phosphoenolpyruvate => Pyruvate. Nucleoside triphosphate + Pyruvate <=> NDP + Phosphoenolpyruvate (R02320, EC 2.7.1.40). Catalysed by pyruvate kinase: pykA.
- (S)-Malate <=> Fumarate. (S)-Malate <=> Fumarate + H2O (R01082, EC 4.2.1.2). Catalysed by fumarate hydratase, class II: fumC (HAH_0789).
- Acetaldehyde <=> Acetate. Acetaldehyde + NAD+ + H2O <=> Acetate + NADH + H+ (R00710, EC 1.2.1.3). Catalysed by aldehyde dehydrogenase (NAD+): aldY1 (HAH_0949), aldY4 (HAH_2483), aldY2 (HAH_2904), aldY5 (HAH_4360).
- Ethanol <=> Acetaldehyde. Ethanol + NAD+ <=> Acetaldehyde + NADH + H+ (R00754, EC 1.1.1.1). Catalysed by alcohol dehydrogenase: adh2 (HAH_0941).
- (R)-S-Lactoylglutathione => (R)-Lactate. (R)-S-Lactoylglutathione + H2O <=> Glutathione + (R)-Lactate (R01736, EC 3.1.2.6). Catalysed by hydroxyacylglutathione hydrolase: fprA (HAH_0081).
- (R)-S-Lactoylglutathione <=> Methylglyoxal. (R)-S-Lactoylglutathione <=> Glutathione + Methylglyoxal (R02530, EC 4.4.1.5). Catalysed by lactoylglutathione lyase: gloA2 (HAH_1993), gloA3 (HAH_2477), lgl (HAH_2935).

Compounds on the reference map, across all species
Pyruvate; Acetyl-CoA; Acetate; Oxaloacetate; Succinate; Formate; Thiamin diphosphate; Phosphoenolpyruvate; Malonyl-CoA; Acetaldehyde; Fumarate; (S)-Malate; (S)-Lactate; Acetyl phosphate; (R)-Lactate; Acetoacetyl-CoA; (S)-Lactaldehyde; Ethanol; Methylglyoxal; (R)-Lactaldehyde; (R)-2-Hydroxybutane-1,2,4-tricarboxylate; (R)-2-Ethylmalate; alpha-Isopropylmalate; Acetylenedicarboxylate; (R)-S-Lactoylglutathione; 2-Hydroxyethylenedicarboxylate; 2-(alpha-Hydroxyethyl)thiamine diphosphate; Acetyl adenylate; 2-Propylmalate; Enzyme N6-(lipoyl)lysine; Enzyme N6-(dihydrolipoyl)lysine; [Dihydrolipoyllysine-residue acetyltransferase] S-acetyldihydrolipoyllysine

Modules complete in this genome
- CAM (Crassulacean acid metabolism), dark (M00168)
- Pyruvate oxidation, pyruvate => acetyl-CoA (M00307)

Related pathways
- Glycolysis / Gluconeogenesis; Citrate cycle (TCA cycle); Fatty acid biosynthesis; Alanine, aspartate and glutamate metabolism; Glycine, serine and threonine metabolism; Valine, leucine and isoleucine biosynthesis; Lysine biosynthesis; Glyoxylate and dicarboxylate metabolism; Propanoate metabolism; Butanoate metabolism; Nicotinate and nicotinamide metabolism
